Metabolic pathways - Agrobacterium leguminum (part 7 of 9)
KEGG pathway aleg01100
Organism: Agrobacterium leguminum (Prokaryotes > Bacteria > Alphaproteobacteria > Agrobacterium)
Genes are placed on KEGG's reference pathway by orthology. The organism may not use every step.

[Further reactions]
- 2-Oxoglutarate <=> Succinyl-CoA. 2-Oxoglutarate + CoA + NAD+ <=> Succinyl-CoA + CO2 + NADH + H+ (R08549, EC 1.2.1.105). Catalysed by 2-oxoglutarate dehydrogenase E1 component: CFBP4996_11990; dihydrolipoyl dehydrogenase: lpdA; 2-oxoglutarate dehydrogenase E2 component (dihydrolipoamide succinyltransferase): odhB.
- D-Glutamate <=> D-Glutamine. D-Glutamine + H2O <=> D-Glutamate + Ammonia (R01579, EC 3.5.1.2). Catalysed by glutaminase: CFBP4996_07605; phosphoribosylformylglycinamidine synthase subunit PurQ / glutaminase: purQ.
- Long-chain acyl-[acyl-carrier protein] <=> 5'-Methylthioadenosine. Acyl-[acyl-carrier protein] + S-Adenosyl-L-methionine <=> Acyl-carrier protein + 5'-Methylthioadenosine + N-Acyl-L-homoserine lactone (R08940, EC 2.3.1.184). Catalysed by acyl homoserine lactone synthase: CFBP4996_27305; acyl homoserine lactone synthase: CFBP4996_26150.
- Succinate semialdehyde <=> 2,4-Dihydroxyhept-2-enedioate. Succinate semialdehyde + Pyruvate <=> 2,4-Dihydroxyhept-2-enedioate (R01647, EC 4.1.2.52). Catalysed by 4-hydroxy-2-oxoheptanedioate aldolase: CFBP4996_03460, CFBP4996_17905.
- 2-Hydroxy-6-oxoocta-2,4,7-trienoate <=> 3-Vinylcatechol. 3-Vinylcatechol + Oxygen <=> 2-Hydroxy-6-oxoocta-2,4,7-trienoate (R05404, EC 1.13.11.2). Catalysed by catechol 2,3-dioxygenase: CFBP4996_02340, CFBP4996_02855.
- 2-Methylpropanoyl-CoA <=> 2-Methylprop-2-enoyl-CoA. 2-Methylpropanoyl-CoA + Acceptor <=> 2-Methylprop-2-enoyl-CoA + Reduced acceptor (R02661, EC 1.3.8.1, 1.3.8.7). Catalysed by butyryl-CoA dehydrogenase: CFBP4996_17000, CFBP4996_27570; acyl-CoA dehydrogenase: CFBP4996_11670, CFBP4996_29280.
- 2-Methylprop-2-enoyl-CoA <=> (S)-3-Hydroxyisobutyryl-CoA. 2-Methylprop-2-enoyl-CoA + H2O <=> (S)-3-Hydroxyisobutyryl-CoA (R04224, EC 4.2.1.17). Catalysed by enoyl-CoA hydratase: CFBP4996_14530; 3-hydroxyacyl-CoA dehydrogenase / enoyl-CoA hydratase / 3-hydroxybutyryl-CoA epimerase: CFBP4996_00675.
- (S)-3-Hydroxyisobutyrate <=> (S)-Methylmalonate semialdehyde. (S)-3-Hydroxyisobutyrate + NAD+ <=> (S)-Methylmalonate semialdehyde + NADH + H+ (R05066, EC 1.1.1.31). Catalysed by 3-hydroxyisobutyrate dehydrogenase: mmsB (CFBP4996_21755), CFBP4996_27800.
- (S)-Methylmalonate semialdehyde <=> Propanoyl-CoA. (S)-Methylmalonate semialdehyde + CoA + NAD+ <=> Propanoyl-CoA + CO2 + NADH + H+ (R00935, EC 1.2.1.27). Catalysed by malonate-semialdehyde dehydrogenase (acetylating) / methylmalonate-semialdehyde dehydrogenase: CFBP4996_13960.
- (S)-Methylmalonate semialdehyde <=> Methylmalonate. (S)-Methylmalonate semialdehyde + NAD+ + H2O <=> Methylmalonate + NADH + H+ (R03869, EC 1.2.1.3). Catalysed by aldehyde dehydrogenase (NAD+): CFBP4996_16615, CFBP4996_20545.
- (S)-Methylmalonate semialdehyde <=> L-3-Aminoisobutanoate. L-Alanine + (S)-Methylmalonate semialdehyde <=> Pyruvate + L-3-Aminoisobutanoate (R04187, EC 2.6.1.18). Catalysed by beta-alanine--pyruvate transaminase: CFBP4996_16120.
- 2-Methylpropanoyl-CoA <=> [Dihydrolipoyllysine-residue (2-methylpropanoyl)transferase] S-(2-methylpropanoyl)dihydrolipoyllysine. 2-Methylpropanoyl-CoA + Enzyme N6-(dihydrolipoyl)lysine <=> CoA + [Dihydrolipoyllysine-residue (2-methylpropanoyl)transferase] S-(2-methylpropanoyl)dihydrolipoyllysine (R02662, EC 2.3.1.168). Catalysed by 2-oxoisovalerate dehydrogenase E2 component (dihydrolipoyl transacylase): CFBP4996_16985.
- D-Phenylalanine <=> Phenylpyruvate. D-Phenylalanine + H2O + Quinone <=> Phenylpyruvate + Ammonia + Hydroquinone (R01374, EC 1.4.5.1). Catalysed by D-amino-acid dehydrogenase: CFBP4996_11175, CFBP4996_15950, CFBP4996_16305, CFBP4996_29215.
- D-Phenylalanine <=> Phenylpyruvate. D-Phenylalanine + 2-Oxoglutarate <=> Phenylpyruvate + D-Glutamate (R01582, EC 2.6.1.21). Catalysed by D-alanine transaminase: CFBP4996_01275, CFBP4996_10925.
- Benzene-1,2,4-triol <=> 2-Maleylacetate. Benzene-1,2,4-triol + Oxygen <=> 2-Maleylacetate (R03891, EC 1.13.11.37). Catalysed by hydroxyquinol 1,2-dioxygenase: CFBP4996_28910, CFBP4996_29010.
- Benzene-1,2,4-triol <=> 3-Hydroxy-cis,cis-muconate. Benzene-1,2,4-triol + Oxygen <=> 3-Hydroxy-cis,cis-muconate (R04061, EC 1.13.11.37). Catalysed by hydroxyquinol 1,2-dioxygenase: CFBP4996_28910, CFBP4996_29010.
- 2,5-Dihydroxybenzoate <=> Maleylpyruvate. 2,5-Dihydroxybenzoate + Oxygen <=> Maleylpyruvate (R02656, EC 1.13.11.4). Catalysed by gentisate 1,2-dioxygenase: CFBP4996_20045, CFBP4996_28815.
- Maleylpyruvate <=> 3-Fumarylpyruvate (R03868, EC 5.2.1.4). Catalysed by maleylpyruvate isomerase: CFBP4996_20040.
- 3-Fumarylpyruvate <=> Fumarate + Pyruvate. 3-Fumarylpyruvate + H2O <=> Fumarate + Pyruvate (R01085, EC 3.7.1.20). Catalysed by fumarylpyruvate hydrolase: CFBP4996_05960, CFBP4996_20015, CFBP4996_22120, CFBP4996_28825.
- L-Phenylalanine <=> N-Acetyl-L-phenylalanine. Acetyl-CoA + L-Phenylalanine <=> CoA + N-Acetyl-L-phenylalanine (R00693, EC 2.3.1.53). Catalysed by L-phenylalanine/L-methionine N-acetyltransferase: CFBP4996_08740.
- L-Phenylalanine <=> 2-Phenylacetamide. L-Phenylalanine + Oxygen <=> 2-Phenylacetamide + CO2 (R00698, EC 1.11.1.21). Catalysed by catalase-peroxidase: katG (CFBP4996_24490).
- Mandelonitrile <=> Prunasin. Prunasin + H2O <=> Mandelonitrile + D-Glucose (R02558, EC 3.2.1.21). Catalysed by beta-glucosidase: CFBP4996_23760.
- Prunasin <=> Amygdalin. Prunasin + D-Glucose <=> Amygdalin + H2O (R02985, EC 3.2.1.21). Catalysed by beta-glucosidase: CFBP4996_23760.
- Quercetin <=> Isoquercitrin. Isoquercitrin + H2O <=> Quercetin + beta-D-Glucose (R13065, EC 3.2.1.21). Catalysed by beta-glucosidase: CFBP4996_23760.
- 4-Coumaryl alcohol <=> p-Hydroxyphenyl lignin (R04007, EC 1.11.1.21). Catalysed by catalase-peroxidase: katG.
- Coniferyl alcohol <=> Guaiacyl lignin (R02596, EC 1.11.1.21). Catalysed by catalase-peroxidase: katG.
- Sinapyl alcohol <=> Syringyl lignin (R03919, EC 1.11.1.21). Catalysed by catalase-peroxidase: katG.
- Itaconate <=> Itaconyl-CoA. ATP + Itaconate + CoA <=> ADP + Orthophosphate + Itaconyl-CoA (R02404, EC 6.2.1.5). Catalysed by succinyl-CoA synthetase alpha subunit: sucD; succinyl-CoA synthetase beta subunit: sucC.
- Glycerone phosphate <=> Methylglyoxal. Glycerone phosphate <=> Methylglyoxal + Orthophosphate (R01016, EC 4.2.3.3). Catalysed by methylglyoxal synthase: CFBP4996_13865.
- 2-Deoxy-5-keto-D-gluconic acid 6-phosphate <=> 2-Deoxy-5-keto-D-gluconic acid. 2-Deoxy-5-keto-D-gluconic acid + ATP <=> 2-Deoxy-5-keto-D-gluconic acid 6-phosphate + ADP (R05661, EC 2.7.1.92). Catalysed by 5-dehydro-2-deoxygluconokinase: iolC (CFBP4996_23910).
- D-Fructose 6-phosphate <=> D-Fructose 1,6-bisphosphate. Diphosphate + D-Fructose 6-phosphate <=> Orthophosphate + D-Fructose 1,6-bisphosphate (R00764, EC 2.7.1.90). Catalysed by diphosphate-dependent phosphofructokinase: CFBP4996_08905.
- D-Ribulose 5-phosphate <=> D-Ribulose. ATP + D-Ribulose <=> ADP + D-Ribulose 5-phosphate (R01526, EC 2.7.1.16, 2.7.1.47). Catalysed by L-ribulokinase: CFBP4996_25205; D-ribulokinase: CFBP4996_22855, CFBP4996_23615.
- D-Ribulose <=> Ribitol. Ribitol + NAD+ <=> D-Ribulose + NADH + H+ (R01895, EC 1.1.1.56). Catalysed by ribitol 2-dehydrogenase: CFBP4996_22850.
- GTP <=> GMP. GTP + H2O <=> GMP + Diphosphate (R00426, EC 3.6.1.9). Catalysed by nucleoside triphosphate diphosphatase: mazG.
- GTP <=> Guanosine 3'-diphosphate 5'-triphosphate. ATP + GTP <=> AMP + Guanosine 3'-diphosphate 5'-triphosphate (R00429, EC 2.7.6.5). Catalysed by GTP diphosphokinase / guanosine-3',5'-bis(diphosphate) 3'-diphosphatase: CFBP4996_03525.
- Guanosine 3'-diphosphate 5'-triphosphate <=> Guanosine 3',5'-bis(diphosphate). Guanosine 3'-diphosphate 5'-triphosphate + H2O <=> Guanosine 3',5'-bis(diphosphate) + Orthophosphate (R03409, EC 3.6.1.11, 3.6.1.40). Catalysed by exopolyphosphatase / guanosine-5'-triphosphate,3'-diphosphate pyrophosphatase: CFBP4996_01400, ppx (CFBP4996_04110).
- Guanosine 3',5'-bis(diphosphate) <=> GDP. Guanosine 3',5'-bis(diphosphate) + H2O <=> GDP + Diphosphate (R00336, EC 3.1.7.2). Catalysed by GTP diphosphokinase / guanosine-3',5'-bis(diphosphate) 3'-diphosphatase: CFBP4996_03525.
- GDP <=> GTP. GTP + Pyruvate <=> GDP + Phosphoenolpyruvate (R00430, EC 2.7.1.40). Catalysed by pyruvate kinase: pyk.
- GTP <=> 3',5'-Cyclic GMP. GTP <=> 3',5'-Cyclic GMP + Diphosphate (R00434, EC 4.6.1.1). Catalysed by adenylate cyclase: CFBP4996_04135, CFBP4996_11715, CFBP4996_21185.
- Guanine <=> GMP. GMP + Diphosphate <=> Guanine + 5-Phospho-alpha-D-ribose 1-diphosphate (R01229, EC 2.4.2.22, 2.4.2.8). Catalysed by hypoxanthine phosphoribosyltransferase: hpt (CFBP4996_17600); xanthine phosphoribosyltransferase: gpt (CFBP4996_06990).
- Xanthine <=> Xanthosine 5'-phosphate. Xanthosine 5'-phosphate + Diphosphate <=> Xanthine + 5-Phospho-alpha-D-ribose 1-diphosphate (R02142, EC 2.4.2.22, 2.4.2.8). Catalysed by hypoxanthine phosphoribosyltransferase: hpt; xanthine phosphoribosyltransferase: gpt.
- Xanthosine 5'-phosphate <=> Xanthosine. Xanthosine 5'-phosphate + H2O <=> Xanthosine + Orthophosphate (R02719, EC 3.1.3.5). Catalysed by 5'/3'-nucleotidase: surE; 5'-nucleotidase / UDP-sugar diphosphatase: CFBP4996_18765.
- Xanthosine <=> Xanthine. Xanthosine + Orthophosphate <=> Xanthine + alpha-D-Ribose 1-phosphate (R02297, EC 2.4.2.1). Catalysed by purine-nucleoside phosphorylase: CFBP4996_13610.
- dGTP <=> dGMP. dGTP + H2O <=> dGMP + Diphosphate (R01855, EC 3.6.1.-). Catalysed by XTP/dITP diphosphohydrolase: rdgB (CFBP4996_00015).
- dGTP <=> Deoxyguanosine. dGTP + H2O <=> Deoxyguanosine + Triphosphate (R01856, EC 3.1.5.1). Catalysed by dGTPase: CFBP4996_06905.
- Deoxyguanosine <=> dGMP. dGMP + H2O <=> Deoxyguanosine + Orthophosphate (R01968, EC 3.1.3.5, 3.1.3.89). Catalysed by 5'/3'-nucleotidase: surE; 5'-nucleotidase: CFBP4996_03645; 5'-nucleotidase / UDP-sugar diphosphatase: CFBP4996_18765.
- Deoxyguanosine <=> Guanine. Deoxyguanosine + Orthophosphate <=> Guanine + 2-Deoxy-D-ribose 1-phosphate (R01969, EC 2.4.2.1). Catalysed by purine-nucleoside phosphorylase: CFBP4996_13610.
- Dihydrofolate <=> Folate. Dihydrofolate + NAD+ <=> Folate + NADH + H+ (R02235, EC 1.5.1.3). Catalysed by dihydrofolate reductase: CFBP4996_08490.
- Folate <=> Tetrahydrofolate. Tetrahydrofolate + 2 NAD+ <=> Folate + 2 NADH + 2 H+ (R00937, EC 1.5.1.3). Catalysed by dihydrofolate reductase: CFBP4996_08490.
- Tetrahydrofolate <=> 10-Formyltetrahydrofolate. 10-Formyltetrahydrofolate + H2O <=> Formate + Tetrahydrofolate (R00944, EC 3.5.1.10). Catalysed by formyltetrahydrofolate deformylase: purU (CFBP4996_10690), purU (CFBP4996_19010), purU (CFBP4996_19955), purU (CFBP4996_22775).
- Folinic acid <=> 5,10-Methenyltetrahydrofolate. ATP + Folinic acid + H+ <=> ADP + Orthophosphate + 5,10-Methenyltetrahydrofolate (R02301, EC 6.3.3.2). Catalysed by 5-formyltetrahydrofolate cyclo-ligase: CFBP4996_18500.
- Tetrahydrofolate <=> 10-Formyltetrahydrofolate. L-Methionyl-tRNA + 10-Formyltetrahydrofolate <=> Tetrahydrofolate + N-Formylmethionyl-tRNA (R03940, EC 2.1.2.9). Catalysed by methionyl-tRNA formyltransferase: fmt (CFBP4996_00215).
- Tetrahydrofolate <=> 5,10-Methenyltetrahydrofolate. 5'-Phosphoribosylglycinamide + 5,10-Methenyltetrahydrofolate + H2O <=> 5'-Phosphoribosyl-N-formylglycinamide + Tetrahydrofolate (R04326, EC 2.1.2.2). Catalysed by phosphoribosylglycinamide formyltransferase 1: purN.
- Folate <=> Tetrahydrofolate. Tetrahydrofolate + 2 NADP+ <=> Folate + 2 NADPH + 2 H+ (R00940, EC 1.5.1.3). Catalysed by dihydrofolate reductase: CFBP4996_08490.
- Dihydrofolate <=> Folate. Dihydrofolate + NADP+ <=> Folate + NADPH + H+ (R02236, EC 1.5.1.3). Catalysed by dihydrofolate reductase: CFBP4996_08490.
- L-Methionine <=> Methanethiol. O-Acetyl-L-homoserine + Methanethiol <=> L-Methionine + Acetate (R00651, EC 2.5.1.49). Catalysed by O-acetylhomoserine (thiol)-lyase: CFBP4996_04615.
- Thiosulfate <=> Sulfite. Thiosulfate + Cyanide ion <=> Sulfite + Thiocyanate (R01931, EC 2.8.1.1). Catalysed by thiosulfate/3-mercaptopyruvate sulfurtransferase: sseA, CFBP4996_16775.
- AMP <=> Adenine. AMP + H2O <=> Adenine + D-Ribose 5-phosphate (R00182, EC 3.2.2.4). Catalysed by AMP nucleosidase: amn (CFBP4996_03405).
- Adenosine <=> Adenine. Adenosine + Orthophosphate <=> Adenine + alpha-D-Ribose 1-phosphate (R01561, EC 2.4.2.1). Catalysed by purine-nucleoside phosphorylase: CFBP4996_13610; purine-nucleoside/S-methyl-5'-thioadenosine phosphorylase / adenosine deaminase: pgeF.
- AMP <=> Adenine. AMP + Diphosphate <=> Adenine + 5-Phospho-alpha-D-ribose 1-diphosphate (R00190, EC 2.4.2.7). Catalysed by adenine phosphoribosyltransferase: CFBP4996_09520.
- ATP <=> AMP. ATP + H2O <=> AMP + Diphosphate (R00087, EC 3.6.1.9). Catalysed by nucleoside triphosphate diphosphatase: mazG.
- ATP <=> 3',5'-Cyclic AMP. ATP <=> 3',5'-Cyclic AMP + Diphosphate (R00089, EC 4.6.1.1). Catalysed by adenylate cyclase: CFBP4996_04135, CFBP4996_11715, CFBP4996_21185.
- 3',5'-Cyclic AMP <=> AMP. 3',5'-Cyclic AMP + H2O <=> AMP (R00191, EC 3.1.4.53). Catalysed by 3',5'-cyclic-AMP phosphodiesterase: CFBP4996_00350, CFBP4996_09565.
- dATP <=> dADP. dATP + Pyruvate <=> dADP + Phosphoenolpyruvate (R01138, EC 2.7.1.40). Catalysed by pyruvate kinase: pyk.
- dADP <=> dAMP. ATP + dAMP <=> ADP + dADP (R01547, EC 2.7.4.3). Catalysed by adenylate kinase: CFBP4996_07950, CFBP4996_27530.
- dAMP <=> Deoxyadenosine. dAMP + H2O <=> Deoxyadenosine + Orthophosphate (R02088, EC 3.1.3.5, 3.1.3.89). Catalysed by 5'/3'-nucleotidase: surE; 5'-nucleotidase: CFBP4996_03645; 5'-nucleotidase / UDP-sugar diphosphatase: CFBP4996_18765.
- Deoxyadenosine <=> Deoxyinosine. Deoxyadenosine + H2O <=> Deoxyinosine + Ammonia (R02556, EC 3.5.4.4). Catalysed by adenosine deaminase: CFBP4996_13635.
- Deoxyadenosine <=> Adenine. Deoxyadenosine + Orthophosphate <=> Adenine + 2-Deoxy-D-ribose 1-phosphate (R02557, EC 2.4.2.1). Catalysed by purine-nucleoside phosphorylase: CFBP4996_13610.
- Dimethyl sulfone <=> Methanesulfonic acid. Dimethyl sulfone + 2 Reduced FMN + 2 Oxygen <=> Methanesulfonic acid + Formaldehyde + 2 FMN + 2 H2O (R10203, EC 1.14.14.35). Catalysed by dimethylsulfone monooxygenase: sfnG (CFBP4996_20920).
- Methanesulfonic acid <=> Sulfite. Methanesulfonic acid + Reduced FMN + Oxygen <=> FMN + Sulfite + H2O + Formaldehyde (R10206, EC 1.14.14.34, 1.14.14.5). Catalysed by FMN reductase: msuE (CFBP4996_20915); alkanesulfonate monooxygenase: CFBP4996_15785, ssuD (CFBP4996_16760), CFBP4996_16785, CFBP4996_22370.
- L-Methionine <=> Methanethiol. L-Methionine + H2O <=> Methanethiol + Ammonia + 2-Oxobutanoate (R00654, EC 4.4.1.11). Catalysed by methionine-gamma-lyase: CFBP4996_22330.
- Cob(I)yrinate a,c diamide <=> Adenosyl cobyrinate a,c diamide. Cob(I)yrinate a,c diamide + ATP <=> Adenosyl cobyrinate a,c diamide + Triphosphate (R05220, EC 2.5.1.17). Catalysed by cob(I)alamin adenosyltransferase: CFBP4996_17540; cob(I)alamin adenosyltransferase: cobO.
- 1-(5'-Phosphoribosyl)-5-amino-4-imidazolecarboxamide <=> 5-Amino-4-imidazolecarboxyamide. 1-(5'-Phosphoribosyl)-5-amino-4-imidazolecarboxamide + Diphosphate <=> 5-Amino-4-imidazolecarboxyamide + 5-Phospho-alpha-D-ribose 1-diphosphate (R04378, EC 2.4.2.7). Catalysed by adenine phosphoribosyltransferase: CFBP4996_09520.
- Hypoxanthine <=> Adenine. Adenine + H2O <=> Hypoxanthine + Ammonia (R01244, EC 3.5.4.2). Catalysed by adenine deaminase: ade (CFBP4996_09835), CFBP4996_23460.
- Hypoxanthine <=> Deoxyinosine. Deoxyinosine + Orthophosphate <=> Hypoxanthine + 2-Deoxy-D-ribose 1-phosphate (R02748, EC 2.4.2.1). Catalysed by purine-nucleoside phosphorylase: CFBP4996_13610.
- IMP <=> Hypoxanthine. IMP + Diphosphate <=> Hypoxanthine + 5-Phospho-alpha-D-ribose 1-diphosphate (R01132, EC 2.4.2.8). Catalysed by hypoxanthine phosphoribosyltransferase: hpt.
- Dimethylallyl diphosphate <=> tRNA containing 6-isopentenyladenosine. Dimethylallyl diphosphate + tRNA adenine <=> Diphosphate + tRNA containing 6-isopentenyladenosine (R01122, EC 2.5.1.75). Catalysed by tRNA dimethylallyltransferase: miaA (CFBP4996_08455).
- 3-Methyl-2-oxobutanoic acid <=> [Dihydrolipoyllysine-residue (2-methylpropanoyl)transferase] S-(2-methylpropanoyl)dihydrolipoyllysine. 3-Methyl-2-oxobutanoic acid + Enzyme N6-(lipoyl)lysine <=> [Dihydrolipoyllysine-residue (2-methylpropanoyl)transferase] S-(2-methylpropanoyl)dihydrolipoyllysine + CO2 (R01701, EC 1.2.4.4). Catalysed by 2-oxoisovalerate dehydrogenase E1 component subunit alpha: CFBP4996_16995; 2-oxoisovalerate dehydrogenase E1 component subunit beta: CFBP4996_16990.
- 2-Oxobutanoate <=> 2-(alpha-Hydroxypropyl)thiamine diphosphate. 2-Oxobutanoate + Thiamin diphosphate <=> 2-(alpha-Hydroxypropyl)thiamine diphosphate + CO2 (R10996, EC 1.2.4.4). Catalysed by 2-oxoisovalerate dehydrogenase E1 component subunit alpha: CFBP4996_16995; 2-oxoisovalerate dehydrogenase E1 component subunit beta: CFBP4996_16990.
- 2-(alpha-Hydroxypropyl)thiamine diphosphate <=> Enzyme N6-(S-propyldihydrolipoyl)lysine. 2-(alpha-Hydroxypropyl)thiamine diphosphate + Enzyme N6-(lipoyl)lysine <=> Enzyme N6-(S-propyldihydrolipoyl)lysine + Thiamin diphosphate (R10997, EC 1.2.4.4). Catalysed by 2-oxoisovalerate dehydrogenase E1 component subunit alpha: CFBP4996_16995; 2-oxoisovalerate dehydrogenase E1 component subunit beta: CFBP4996_16990.
- (S)-3-Methyl-2-oxopentanoic acid <=> [Dihydrolipoyllysine-residue (2-methylpropanoyl)transferase] S-(2-methylbutanoyl)dihydrolipoyllysine. (S)-3-Methyl-2-oxopentanoic acid + Enzyme N6-(lipoyl)lysine <=> [Dihydrolipoyllysine-residue (2-methylpropanoyl)transferase] S-(2-methylbutanoyl)dihydrolipoyllysine + CO2 (R04225, EC 1.2.4.4). Catalysed by 2-oxoisovalerate dehydrogenase E1 component subunit alpha: CFBP4996_16995; 2-oxoisovalerate dehydrogenase E1 component subunit beta: CFBP4996_16990.
- (S)-2-Methylbutanoyl-CoA <=> [Dihydrolipoyllysine-residue (2-methylpropanoyl)transferase] S-(2-methylbutanoyl)dihydrolipoyllysine. (S)-2-Methylbutanoyl-CoA + Enzyme N6-(dihydrolipoyl)lysine <=> CoA + [Dihydrolipoyllysine-residue (2-methylpropanoyl)transferase] S-(2-methylbutanoyl)dihydrolipoyllysine (R03174, EC 2.3.1.168). Catalysed by 2-oxoisovalerate dehydrogenase E2 component (dihydrolipoyl transacylase): CFBP4996_16985.
- alpha-D-Glucose <=> D-Fructose (R00878, EC 5.3.1.5). Catalysed by xylose isomerase: xylA (CFBP4996_23755).
- D-Fructose <=> D-Fructose 6-phosphate. ATP + D-Fructose <=> ADP + D-Fructose 6-phosphate (R00760, EC 2.7.1.4). Catalysed by fructokinase: CFBP4996_00380.
- D-Fructose 1-phosphate <=> Glycerone phosphate. D-Fructose 1-phosphate <=> Glycerone phosphate + D-Glyceraldehyde (R02568, EC 4.1.2.13). Catalysed by fructose-bisphosphate aldolase, class I: CFBP4996_18550.
- D-Mannose <=> D-Mannose 6-phosphate. Protein N(pi)-phospho-L-histidine + D-Mannose <=> Protein histidine + D-Mannose 6-phosphate (R02630, EC 2.7.1.191). Catalysed by mannose PTS system EIIA component: CFBP4996_13140.
- alpha-D-Glucose <=> beta-D-Glucose (R01602, EC 5.1.3.3). Catalysed by aldose 1-epimerase: CFBP4996_12420, CFBP4996_21525, CFBP4996_24880.
- beta-D-Glucose <=> beta-D-Glucose 6-phosphate. ATP + beta-D-Glucose <=> ADP + beta-D-Glucose 6-phosphate (R01600, EC 2.7.1.2). Catalysed by glucokinase: CFBP4996_13860.
- CTP <=> CMP. CTP + H2O <=> CMP + Diphosphate (R00515, EC 3.6.1.9, 3.6.1.-). Catalysed by nucleoside triphosphate diphosphatase: mazG; nucleoside triphosphate pyrophosphatase: CFBP4996_00835, CFBP4996_13000.
- CMP <=> Cytidine. CMP + H2O <=> Cytidine + Orthophosphate (R00511, EC 3.1.3.5). Catalysed by 5'/3'-nucleotidase: surE; 5'-nucleotidase / UDP-sugar diphosphatase: CFBP4996_18765.
- Cytidine <=> Uridine. Cytidine + H2O <=> Uridine + Ammonia (R01878, EC 3.5.4.5). Catalysed by cytidine deaminase: CFBP4996_13605.
- Uracil <=> Pseudouridine 5'-phosphate. Uracil + D-Ribose 5-phosphate <=> Pseudouridine 5'-phosphate + H2O (R01055, EC 4.2.1.70). Catalysed by pseudouridylate synthase: CFBP4996_07700.
- CDP <=> CMP. ATP + CMP <=> ADP + CDP (R00512, EC 2.7.4.25). Catalysed by CMP/dCMP kinase: cmk (CFBP4996_21630).
- dCTP <=> dUTP. dCTP + H2O <=> dUTP + Ammonia (R02325, EC 3.5.4.13). Catalysed by dCTP deaminase: CFBP4996_00535.
- dUDP <=> dUMP. ATP + dUMP <=> ADP + dUDP (R02098, EC 2.7.4.9). Catalysed by dTMP kinase: tmk.
- L-Lysine <=> (3S)-3,6-Diaminohexanoate (R00461, EC 5.4.3.2). Catalysed by lysine 2,3-aminomutase: CFBP4996_11595.
- D-Lysine <=> 6-Amino-2-oxohexanoate. D-Lysine + 2-Oxo acid <=> 6-Amino-2-oxohexanoate + D-Amino acid (R02851, EC 2.6.1.21). Catalysed by D-alanine transaminase: CFBP4996_01275, CFBP4996_10925.
- L-Serine <=> Dehydroalanine. L-Serine <=> Dehydroalanine + H2O (R00590, EC 4.3.1.17). Catalysed by L-serine dehydratase: CFBP4996_07125, CFBP4996_22770.
- L-Serine <=> 5,10-Methylenetetrahydromethanopterin. L-Serine + 5,6,7,8-Tetrahydromethanopterin <=> 5,10-Methylenetetrahydromethanopterin + Glycine + H2O (R09099, EC 2.1.2.1). Catalysed by glycine hydroxymethyltransferase: CFBP4996_04220, CFBP4996_22765.
- D-Glycerate <=> 2-Hydroxy-3-oxopropanoate. D-Glycerate + NAD+ <=> 2-Hydroxy-3-oxopropanoate + NADH + H+ (R01745, EC 1.1.1.60). Catalysed by 2-hydroxy-3-oxopropionate reductase: CFBP4996_12505, CFBP4996_15070, CFBP4996_21530.
- D-Glycerate <=> 2-Hydroxy-3-oxopropanoate. D-Glycerate + NADP+ <=> 2-Hydroxy-3-oxopropanoate + NADPH + H+ (R01747, EC 1.1.1.60). Catalysed by 2-hydroxy-3-oxopropionate reductase: CFBP4996_12505, CFBP4996_15070, CFBP4996_21530.
- N-Acetyl-D-glucosamine <=> N-Acetyl-alpha-D-glucosamine 1-phosphate. N-Acetyl-D-glucosamine + ATP <=> N-Acetyl-alpha-D-glucosamine 1-phosphate + ADP (R08968, EC 2.7.1.162, 2.7.1.-). Catalysed by N-acetylmuramate 1-kinase: tsaE.
- Chitobiose <=> N-Acetyl-D-glucosamine. Chitobiose + H2O <=> 2 N-Acetyl-D-glucosamine (R00022, EC 3.2.1.52). Catalysed by beta-N-acetylhexosaminidase: nagZ (CFBP4996_06890), CFBP4996_27675; hexosaminidase: CFBP4996_11795.
- Uroporphyrinogen I <=> Coproporphyrinogen I. Uroporphyrinogen I <=> Coproporphyrinogen I + 4 CO2 (R04972, EC 4.1.1.37). Catalysed by uroporphyrinogen decarboxylase: hemE.
- Heme <=> Heme O. Heme + H2O + trans,trans-Farnesyl diphosphate <=> Heme O + Diphosphate (R07411, EC 2.5.1.141). Catalysed by heme o synthase: cyoE (CFBP4996_02175).
- Heme O <=> Heme A. Heme O + H2O + 2 Acceptor <=> Heme A + 2 Reduced acceptor (R07412, EC 1.17.99.9). Catalysed by heme a synthase: CFBP4996_04575.
- Hydroxyproline <=> L-1-Pyrroline-3-hydroxy-5-carboxylate. Hydroxyproline + NAD+ <=> L-1-Pyrroline-3-hydroxy-5-carboxylate + NADH + H+ (R03291, EC 1.5.1.2). Catalysed by pyrroline-5-carboxylate reductase: proC, CFBP4996_20990.
- Hydroxyproline <=> L-1-Pyrroline-3-hydroxy-5-carboxylate. Hydroxyproline + NADP+ <=> L-1-Pyrroline-3-hydroxy-5-carboxylate + NADPH + H+ (R03293, EC 1.5.1.2). Catalysed by pyrroline-5-carboxylate reductase: proC, CFBP4996_20990.
- alpha-D-Ribose 1-phosphate <=> D-Ribose 5-phosphate (R01057, EC 5.4.2.2, 5.4.2.7). Catalysed by phosphoglucomutase: CFBP4996_21480; phosphopentomutase: CFBP4996_13640.
- UMP <=> UTP. UTP + H2O <=> UMP + Diphosphate (R00662, EC 3.6.1.9, 3.6.1.-). Catalysed by nucleoside triphosphate diphosphatase: mazG; nucleoside triphosphate pyrophosphatase: CFBP4996_00835, CFBP4996_13000.
- UMP <=> Uridine. UMP + H2O <=> Uridine + Orthophosphate (R00963, EC 3.1.3.5). Catalysed by 5'/3'-nucleotidase: surE; 5'-nucleotidase / UDP-sugar diphosphatase: CFBP4996_18765.
- UMP <=> Uracil. UMP + Diphosphate <=> Uracil + 5-Phospho-alpha-D-ribose 1-diphosphate (R00966, EC 2.4.2.9). Catalysed by uracil phosphoribosyltransferase: upp (CFBP4996_13630).
- Thiamin diphosphate <=> Thiamin triphosphate. Thiamin diphosphate + ADP <=> Thiamin triphosphate + AMP (R11319, EC 2.7.4.3). Catalysed by adenylate kinase: CFBP4996_07950, CFBP4996_27530.
- Inositol 1-phosphate <=> myo-Inositol. Inositol 1-phosphate + H2O <=> myo-Inositol + Orthophosphate (R01185, EC 3.1.3.25). Catalysed by myo-inositol-1(or 4)-monophosphatase: CFBP4996_01795, CFBP4996_18655, CFBP4996_23005, CFBP4996_24915.
- myo-Inositol <=> 2,4,6/3,5-Pentahydroxycyclohexanone. myo-Inositol + NAD+ <=> 2,4,6/3,5-Pentahydroxycyclohexanone + NADH + H+ (R01183, EC 1.1.1.18). Catalysed by myo-inositol 2-dehydrogenase / D-chiro-inositol 1-dehydrogenase: CFBP4996_11260, iolG (CFBP4996_17895), CFBP4996_20820, iolG (CFBP4996_21180), CFBP4996_24120.
- 2,4,6/3,5-Pentahydroxycyclohexanone <=> 3D-3,5/4-Trihydroxycyclohexane-1,2-dione. 2,4,6/3,5-Pentahydroxycyclohexanone <=> 3D-3,5/4-Trihydroxycyclohexane-1,2-dione + H2O (R02782, EC 4.2.1.44). Catalysed by inosose dehydratase: iolE (CFBP4996_17885), CFBP4996_19100, iolE (CFBP4996_20830), iolE (CFBP4996_23900), CFBP4996_27715.
- 3D-3,5/4-Trihydroxycyclohexane-1,2-dione <=> 5-Deoxy-D-glucuronate. 3D-3,5/4-Trihydroxycyclohexane-1,2-dione + H2O <=> 5-Deoxy-D-glucuronate (R08603, EC 3.7.1.22). Catalysed by 3D-(3,5/4)-trihydroxycyclohexane-1,2-dione acylhydrolase (decyclizing): iolD (CFBP4996_17890), iolD (CFBP4996_23905).
- 5-Deoxy-D-glucuronate <=> 2-Deoxy-5-keto-D-gluconic acid (R08503, EC 5.3.1.30). Catalysed by 5-deoxy-glucuronate isomerase: iolB (CFBP4996_23895).
- Menaquinone <=> Menaquinol. Menaquinone + H+ + NADH <=> Menaquinol + NAD+ (R02964, EC 1.6.5.2). Catalysed by NAD(P)H dehydrogenase (quinone): wrbA (CFBP4996_06970), wrbA (CFBP4996_27925).
- 4-Hydroxybenzoate <=> 4-Hydroxybenzaldehyde. 4-Hydroxybenzaldehyde + NAD+ + H2O <=> 4-Hydroxybenzoate + NADH + H+ (R01293, EC 1.2.1.28). Catalysed by benzaldehyde dehydrogenase (NAD): CFBP4996_28870.
- 4-Hydroxybenzoate <=> 3,4-Dihydroxybenzoate. 4-Hydroxybenzoate + Oxygen + NADPH + H+ <=> 3,4-Dihydroxybenzoate + NADP+ + H2O (R01298, EC 1.14.13.2). Catalysed by p-hydroxybenzoate 3-monooxygenase: pobA (CFBP4996_24070).
- 2-Polyprenyl-6-methoxyphenol <=> 2-Polyprenyl-6-methoxy-1,4-benzoquinone. 2-Polyprenyl-6-methoxyphenol + Oxygen <=> 2-Polyprenyl-6-methoxy-1,4-benzoquinone + H2O (R08773, EC 1.14.13.-). Catalysed by 2-octaprenyl-6-methoxyphenol hydroxylase: CFBP4996_07305, CFBP4996_12590.
- 2-Polyprenyl-6-methoxy-1,4-benzoquinone <=> 2-Polyprenyl-3-methyl-6-methoxy-1,4-benzoquinone. 2-Polyprenyl-6-methoxy-1,4-benzoquinone + S-Adenosyl-L-methionine <=> 2-Polyprenyl-3-methyl-6-methoxy-1,4-benzoquinone + S-Adenosyl-L-homocysteine (R08774). Catalysed by demethylmenaquinone methyltransferase / 2-methoxy-6-polyprenyl-1,4-benzoquinol methylase: ubiE.
- 2-Polyprenyl-3-methyl-6-methoxy-1,4-benzoquinone <=> 2-Polyprenyl-3-methyl-5-hydroxy-6-methoxy-1,4-benzoquinone. 2-Polyprenyl-3-methyl-6-methoxy-1,4-benzoquinone + Reduced acceptor + Oxygen <=> 2-Polyprenyl-3-methyl-5-hydroxy-6-methoxy-1,4-benzoquinone + Acceptor + H2O (R08775, EC 1.14.13.-). Catalysed by 3-demethoxyubiquinol 3-hydroxylase: CFBP4996_02355.
- Links Ubiquinol and Ubiquinone. 2 Ubiquinol + Oxygen + 4 H+ <=> 2 Ubiquinone + 2 H2O + 4 H+ (R11325, EC 7.1.1.7). Catalysed by cytochrome bd ubiquinol oxidase subunit I: CFBP4996_21560; cytochrome bd ubiquinol oxidase subunit II: cydB (CFBP4996_21565).
- Links Ubiquinol and Ubiquinone. 2 Ubiquinol + Oxygen + 8 H+ <=> 2 Ubiquinone + 2 H2O + 8 H+ (R11335, EC 7.1.1.3). Catalysed by cytochrome o ubiquinol oxidase subunit II: cyoA (CFBP4996_13665); cytochrome o ubiquinol oxidase subunit I: cyoB (CFBP4996_13660).
- Carboxynorspermidine <=> Norspermidine. Carboxynorspermidine <=> Norspermidine + CO2 (R09082, EC 4.1.1.96). Catalysed by carboxynorspermidine decarboxylase: nspC (CFBP4996_21910).
- meso-2,6-Diaminoheptanedioate <=> UDP-N-acetylmuramoyl-L-alanyl-gamma-D-glutamyl-meso-2,6-diaminopimelate. ATP + UDP-N-acetylmuramoyl-L-alanyl-D-glutamate + meso-2,6-Diaminoheptanedioate <=> ADP + Orthophosphate + UDP-N-acetylmuramoyl-L-alanyl-gamma-D-glutamyl-meso-2,6-diaminopimelate (R02788, EC 6.3.2.13). Catalysed by UDP-N-acetylmuramoyl-L-alanyl-D-glutamate--2,6-diaminopimelate ligase: CFBP4996_08835.
- UDP-N-acetylmuramoyl-L-alanyl-gamma-D-glutamyl-meso-2,6-diaminopimelate <=> UDP-N-acetylmuramoyl-L-alanyl-D-glutamyl-6-carboxy-L-lysyl-D-alanyl-D-alanine. ATP + UDP-N-acetylmuramoyl-L-alanyl-gamma-D-glutamyl-meso-2,6-diaminopimelate + D-Alanyl-D-alanine <=> ADP + Orthophosphate + UDP-N-acetylmuramoyl-L-alanyl-D-glutamyl-6-carboxy-L-lysyl-D-alanyl-D-alanine (R04617, EC 6.3.2.10). Catalysed by UDP-N-acetylmuramoyl-tripeptide--D-alanyl-D-alanine ligase: CFBP4996_08830.
- UDP-N-acetylmuramoyl-L-alanyl-D-glutamyl-6-carboxy-L-lysyl-D-alanyl-D-alanine <=> Undecaprenyl-diphospho-N-acetylmuramoyl-L-alanyl-D-glutamyl-meso-2,6-diaminopimeloyl-D-alanyl-D-alanine. UDP-N-acetylmuramoyl-L-alanyl-D-glutamyl-6-carboxy-L-lysyl-D-alanyl-D-alanine + di-trans,poly-cis-Undecaprenyl phosphate <=> UMP + Undecaprenyl-diphospho-N-acetylmuramoyl-L-alanyl-D-glutamyl-meso-2,6-diaminopimeloyl-D-alanyl-D-alanine (R05630, EC 2.7.8.13). Catalysed by phospho-N-acetylmuramoyl-pentapeptide-transferase: mraY (CFBP4996_08825).
- Undecaprenyl-diphospho-N-acetylmuramoyl-L-alanyl-D-glutamyl-meso-2,6-diaminopimeloyl-D-alanyl-D-alanine <=> Undecaprenyl-diphospho-N-acetylmuramoyl-(N-acetylglucosamine)-L-alanyl-D-glutamyl-meso-2,6-diaminopimeloyl-D-alanyl-D-alanine. Undecaprenyl-diphospho-N-acetylmuramoyl-L-alanyl-D-glutamyl-meso-2,6-diaminopimeloyl-D-alanyl-D-alanine + UDP-N-acetyl-alpha-D-glucosamine <=> Undecaprenyl-diphospho-N-acetylmuramoyl-(N-acetylglucosamine)-L-alanyl-D-glutamyl-meso-2,6-diaminopimeloyl-D-alanyl-D-alanine + UDP (R05032, EC 2.4.1.227). Catalysed by UDP-N-acetylglucosamine--N-acetylmuramyl-(pentapeptide) pyrophosphoryl-undecaprenol N-acetylglucosamine transferase: murG (CFBP4996_08810).
- UDP-glucose <=> D-Glucose 1-phosphate. UDP-glucose + H2O <=> UMP + D-Glucose 1-phosphate (R00287, EC 3.6.1.9). Catalysed by nucleoside triphosphate diphosphatase: mazG.
- Sucrose <=> D-Glucose + D-Fructose. Sucrose + H2O <=> D-Fructose + D-Glucose (R00801, EC 3.2.1.20, 3.2.1.26). Catalysed by alpha-glucosidase: CFBP4996_01130, CFBP4996_09850; beta-fructofuranosidase: CFBP4996_03060.
- Sucrose <=> D-Glucose 1-phosphate. Sucrose + Orthophosphate <=> D-Fructose + D-Glucose 1-phosphate (R00803, EC 2.4.1.7). Catalysed by sucrose phosphorylase: gtfA (CFBP4996_25820).
